One subsystem of blankName (saracardoso/Metabolic_Models), a genome-scale metabolic model of Homo sapiens: 19 reactions and 16 genes.

reaction | equation | compartment | EC | gene rule | PMID
MAR03275 | FAD + linoleoyl-CoA => FADH2 + trans,cis,cis-2,9,12-octadecatrienoyl-CoA | mitochondria | 1.3.8.7, 1.3.8.8, 1.3.8.9, 1.3.99.- | ACADVL or ACADL or ACADM or ACAD9 | 8973539, 10407780, 11356167
MAR03277 | H2O + trans,cis,cis-2,9,12-octadecatrienoyl-CoA => (3S)-3-hydroxylinoleoyl-CoA | mitochondria | 4.2.1.17 | HADHA and EHHADH and ECHS1 | 9920399, 10407780, 7923814, 9568246
MAR03278 | (3S)-3-hydroxylinoleoyl-CoA + NAD+ => 3-oxolinoleoyl-CoA + H+ + NADH | mitochondria | 1.1.1.35, 1.1.1.211 | HSD17B10 and HADHA and HADH | 7846063
MAR03279 | 3-oxolinoleoyl-CoA + CoA => acetyl-CoA + cis,cis-palmito-7,10-dienoyl-CoA | mitochondria | 2.3.1.16, 1.1.1.211 | HADHA and HADHB and ACAA2 | 10407780, 9920399, 7923814, 9568246
MAR03280 | cis,cis-palmito-7,10-dienoyl-CoA + FAD => FADH2 + trans,cis,cis-2,7,10-hexadecatrienoyl-CoA | mitochondria | 1.3.8.7, 1.3.8.8, 1.3.8.9, 1.3.99.- | ACADVL or ACADL or ACADM or ACAD9 | 8973539, 10407780, 11356167
MAR03281 | H2O + trans,cis,cis-2,7,10-hexadecatrienoyl-CoA => (3S)-3-hydroxy-cis,cis-palmito-7,10-dienoyl-CoA | mitochondria | 4.2.1.17 | HADHA and EHHADH and ECHS1 | 9920399, 9568246, 7923814, 10407780, 7775433, 10407780
MAR03282 | (3S)-3-hydroxy-cis,cis-palmito-7,10-dienoyl-CoA + NAD+ => 3-oxo-cis,cis-7,10-hexadecadienoyl-CoA + H+ + NADH | mitochondria | 1.1.1.35, 1.1.1.211 | HSD17B10 and HADHA and HADH | 10407780, 7775433
MAR03283 | 3-oxo-cis,cis-7,10-hexadecadienoyl-CoA + CoA => acetyl-CoA + cis,cis-myristo-5,8-dienoyl-CoA | mitochondria | 2.3.1.16, 1.1.1.211 | HADHA and HADHB and ACAA2 | 10407780, 9568246, 7923814, 9920399, 7775433, 10407780
MAR03284 | cis,cis-myristo-5,8-dienoyl-CoA + FAD => FADH2 + trans-2-cis,cis-5,8-tetradecatrienoyl-CoA | mitochondria | 1.3.8.7, 1.3.8.8, 1.3.8.9, 1.3.99.- | ACADVL or ACADL or ACADM or ACAD9 | 8973539, 10407780, 11356167 Closed in the default model.
MAR03285 | H2O + trans-2-cis,cis-5,8-tetradecatrienoyl-CoA => 3(S)-hydroxy-(5Z,8Z)-tetradecadienoyl-CoA | mitochondria | 4.2.1.17 | HADHA and EHHADH and ECHS1 | -
MAR03286 | 3(S)-hydroxy-(5Z,8Z)-tetradecadienoyl-CoA + NAD+ => 3-oxo-cis,cis-5,8-tetradecadienoyl-CoA + H+ + NADH | mitochondria | 1.1.1.35, 1.1.1.211 | HSD17B10 and HADHA and HADH | -
MAR03287 | 3-oxo-cis,cis-5,8-tetradecadienoyl-CoA + CoA => acetyl-CoA + cis,cis-3,6-dodecadienoyl-CoA | mitochondria | 2.3.1.16, 1.1.1.211 | HADHA and HADHB and ACAA2 | -
MAR03288 | cis,cis-3,6-dodecadienoyl-CoA => trans,cis-lauro-2,6-dienoyl-CoA | mitochondria | 5.3.3.8, 5.3.3.- | ECH1 or ECI1 or ECI2 or EHHADH | 10407780
MAR03290 | H2O + trans,cis-lauro-2,6-dienoyl-CoA => (3S)-3-hydroxydodec-cis-6-enoyl-CoA | mitochondria | 4.2.1.17 | HADHA and EHHADH and ECHS1 | 9920399, 10407780, 7923814, 9568246
MAR03292 | (3S)-3-hydroxydodec-cis-6-enoyl-CoA + NAD+ => 3-oxolaur-6-cis-enoyl-CoA + H+ + NADH | mitochondria | 1.1.1.35, 1.1.1.211 | HSD17B10 and HADHA and HADH | -
MAR03293 | 3-oxolaur-6-cis-enoyl-CoA + CoA => 4-cis-decenoyl-CoA + acetyl-CoA | mitochondria | 2.3.1.16, 1.1.1.211 | HADHA and HADHB and ACAA2 | 7923814, 9920399, 10407780, 9568246
MAR03294 | 4-cis-decenoyl-CoA + FAD => 2-trans-4-cis-decadienoyl-CoA + FADH2 | mitochondria | 1.3.8.7, 1.3.8.8, 1.3.8.9, 1.3.99.- | ACADVL or ACADL or ACADM or ACAD9 | 8973539, 10407780, 11356167 Closed in the default model.
MAR03296 | 2-trans-4-cis-decadienoyl-CoA + H+ + NADH => NAD+ + trans-3-decenoyl-CoA | mitochondria | 1.3.1.34 | DECR1 or DECR2 | 7775433, 11356164 Closed in the default model.
MAR03298 | (2E)-decenoyl-CoA <=> trans-3-decenoyl-CoA | mitochondria | 5.3.3.8 | ECI1 or ECI2 | 11356164, 7775433

Genes: ACADVL, ACADL, ACADM, ACAD9, HADHA, EHHADH, ECHS1, HSD17B10, HADH, HADHB, ACAA2, ECH1, ECI1, ECI2, DECR1, DECR2

Subsystem: Beta oxidation of di-unsaturated fatty acids (n-6) (mitochondrial)